One subsystem of iG2583_1286 (pascalaldo/bigg_models_data), a genome-scale metabolic model of an organism or community that the file does not name: 4 reactions and 3 genes.
The model file names no subsystems; reactions are grouped by the subsystem or pathway that their identifiers have in BiGG, VMH, KEGG or MetaCyc, so a group may be only a fragment of its pathway.

- D-Arabitol [extracellular space] + H+ [extracellular space] -> D-Arabitol [cytosol] + H+ [cytosol]. D-arabinitol transport in via proton symporter, encoded by G2583_2615.
- D-Arabitol + NAD+ <-> H+ + NADH + D-Xylulose in the cytosol. D-arabitol dehydrogenase (EC 1.1.1.11), encoded by G2583_2617.
- H+ [extracellular space] + Ribitol [extracellular space] -> H+ [cytosol] + Ribitol [cytosol]. Ribitol transport in via proton symporter, encoded by G2583_2615.
- NAD+ + Ribitol <-> H+ + NADH + D-Ribulose in the cytosol. ribitol dehydrogenase (EC 1.1.1.56), encoded by G2583_2620.

Genes: G2583_2617, G2583_2615, G2583_2620

Subsystem: Pentose and glucuronate interconversions